A KEGG organism pathway
Organism: Neisseria meningitidis FAM18 (serogroup C) (Prokaryotes > Bacteria > Betaproteobacteria > Neisseria)
Genes are placed on KEGG's reference pathway by orthology. The organism may not use every step.

Reactions:
  Phenylpyruvate <=> L-Phenylalanine. L-Phenylalanine + 2-Oxoglutarate <=> Phenylpyruvate + L-Glutamate (R00694, EC 2.6.1.1, 2.6.1.57, 2.6.1.9). Catalysed by aspartate aminotransferase: aspC (NMC0479); histidinol-phosphate aminotransferase: hisC (NMC1502); aromatic-amino-acid transaminase: tyrB (NMC1596).
  D-Phenylalanine => Phenylpyruvate. D-Phenylalanine + H2O + Quinone <=> Phenylpyruvate + Ammonia + Hydroquinone (R01374, EC 1.4.5.1). Catalysed by D-amino-acid dehydrogenase: dadA (NMC0166).

This pathway is Phenylalanine metabolism - Neisseria meningitidis FAM18 (serogroup C).
KEGG pathway nmc00360
Class: Metabolism > Amino acid metabolism
